One subsystem of GCA_002925905.1 (dienerlab/2026_strain_course), a genome-scale metabolic model of an organism or community that the file does not name: 39 reactions and 24 genes.

reaction | equation | compartment | EC | gene rule | PMID
Ethanol:NAD+ oxidoreductase | NAD + Ethanol <-> H+ + NADH + Acetaldehyde | cytosol | 1.1.1.1 | PRDB01000001_1_326 or PRDB01000002_1_223 or PRDB01000007_1_140 or PRDB01000007_1_37 or PRDB01000014_1_155 or PRDB01000020_1_113 | -
Glycerol:NAD+ oxidoreductase | NAD + Glycerol <-> H+ + NADH + D-Glyceraldehyde | cytosol | 1.1.1.1 | PRDB01000001_1_1184 or PRDB01000001_1_326 or PRDB01000002_1_223 or PRDB01000004_1_70 or PRDB01000007_1_140 or PRDB01000007_1_37 or PRDB01000009_1_18 or PRDB01000013_1_88 or PRDB01000014_1_155 or PRDB01000018_1_3 or PRDB01000020_1_113 or PRDB01000024_1_72 | -
Retinol:NAD+ oxidoreductase | NAD + Retinol <-> H+ + NADH + Retinal | cytosol | 1.1.1.1 | PRDB01000001_1_326 or PRDB01000002_1_223 or PRDB01000007_1_140 or PRDB01000007_1_37 or PRDB01000014_1_155 or PRDB01000020_1_113 | -
(R)-Mevalonate:NAD+ oxidoreductase | NADH + Mevaldate -> NAD + Mevalonic acid | cytosol | 1.1.1.1 | PRDB01000001_1_326 or PRDB01000002_1_223 or PRDB01000007_1_140 or PRDB01000007_1_37 or PRDB01000014_1_155 or PRDB01000020_1_113 | -
Propane-1,3-diol:NAD+ 1-oxidoreductase | H+ + NADH + Propanal <-> NAD + Optal | cytosol | 1.1.1.1 | PRDB01000001_1_326 or PRDB01000002_1_223 or PRDB01000007_1_140 or PRDB01000007_1_37 or PRDB01000014_1_155 or PRDB01000020_1_113 | -
Phenylethylalcohol:NAD+ oxidoreductase | NAD + 2-phenylethanol <-> H+ + NADH + alpha-Tolualdehyde | cytosol | 1.1.1.1 | PRDB01000001_1_326 or PRDB01000002_1_223 or PRDB01000007_1_140 or PRDB01000007_1_37 or PRDB01000014_1_155 or PRDB01000020_1_113 | -
4-Hydroxyphenylethanol:NAD+ oxidoreductase | NAD + Tyrosol <-> H+ + NADH + 4-Hydroxyphenylacetaldehyde | cytosol | 1.1.1.1 | PRDB01000001_1_326 or PRDB01000002_1_223 or PRDB01000007_1_140 or PRDB01000007_1_37 or PRDB01000014_1_155 or PRDB01000020_1_113 | -
rxn03282 | NAD + 5beta-Cholestane-3alpha,7alpha,26-triol <-> H+ + NADH + 3alpha,7alpha-Dihydroxy-5beta-cholestan-26-al | cytosol | 1.1.1.1 | PRDB01000001_1_326 or PRDB01000002_1_223 or PRDB01000007_1_140 or PRDB01000007_1_37 or PRDB01000014_1_155 or PRDB01000020_1_113 | -
3,4-Dihydroxyphenylethyleneglycol:NAD+ oxidoreductase | NAD + 3,4-Dihydroxyphenylethyleneglycol <-> H+ + NADH + 3,4-Dihydroxymandelaldehyde | cytosol | 1.1.1.1 | PRDB01000001_1_326 or PRDB01000002_1_223 or PRDB01000007_1_140 or PRDB01000007_1_37 or PRDB01000014_1_155 or PRDB01000020_1_113 | -
3-Methylbutanol:NAD(P) oxidoreductase | NAD + Isoamyl alcohol <-> H+ + NADH + 3-Methylbutanal | cytosol | 1.1.1.1 | PRDB01000001_1_326 or PRDB01000002_1_223 or PRDB01000007_1_140 or PRDB01000007_1_37 or PRDB01000014_1_155 or PRDB01000020_1_113 | -
1-hydroxymethylnaphthalene:NAD+ oxidoreductase | NAD + 1-Naphthalenemethanol <-> H+ + NADH + 1-Naphthaldehyde | cytosol | 1.1.1.1 | PRDB01000001_1_326 or PRDB01000002_1_223 or PRDB01000007_1_140 or PRDB01000007_1_37 or PRDB01000014_1_155 or PRDB01000020_1_113 | -
(2-naphthyl)methanol:NAD+ oxidoreductase | NAD + (2-Naphthyl)methanol <-> H+ + NADH + 2-Naphthaldehyde | cytosol | 1.1.1.1 | PRDB01000001_1_326 or PRDB01000002_1_223 or PRDB01000007_1_140 or PRDB01000007_1_37 or PRDB01000014_1_155 or PRDB01000020_1_113 | -
Trichloroethanol:NAD+ oxidoreductase | H+ + NADH + Chloral hydrate -> H2O + NAD + Trichloroethanol | cytosol | 1.1.1.1 | PRDB01000001_1_326 or PRDB01000002_1_223 or PRDB01000007_1_140 or PRDB01000007_1_37 or PRDB01000014_1_155 or PRDB01000020_1_113 | -
alcophosphamide:NAD+ oxidoreductase | H+ + NADH + Aldophosphamide <-> NAD + Alcophosphamide | cytosol | 1.1.1.1 | PRDB01000001_1_326 or PRDB01000002_1_223 or PRDB01000007_1_140 or PRDB01000007_1_37 or PRDB01000014_1_155 or PRDB01000020_1_113 | -
2-phenyl-1,3-propanediol monocarbamate:NAD+ oxidoreductase | NAD + 2-Phenyl-1,3-propanediol monocarbamate <-> H+ + NADH + 3-Carbamoyl-2-phenylpropionaldehyde | cytosol | 1.1.1.1 | PRDB01000001_1_326 or PRDB01000002_1_223 or PRDB01000007_1_140 or PRDB01000007_1_37 or PRDB01000014_1_155 or PRDB01000020_1_113 | -
4-hydroxy-5-phenyltetrahydro-1,3-oxazin-2-one:NAD+ oxidoreductase | NAD + 4-Hydroxy-5-phenyltetrahydro-1,3-oxazin-2-one <-> H+ + NADH + 5-Phenyl-1,3-oxazinane-2,4-dione | cytosol | 1.1.1.1 | PRDB01000001_1_326 or PRDB01000002_1_223 or PRDB01000007_1_140 or PRDB01000007_1_37 or PRDB01000014_1_155 or PRDB01000020_1_113 | -
3-Methyl-2-oxobutanoate decarboxylase | CO2 + 2-methylpropanal -> H+ + 3-Methyl-2-oxobutanoate | cytosol | 4.1.1.72 | PRDB01000009_1_19 | -
aldehyde dehydrogenase (isobutyl alcohol, NAD) | H+ + NADH + 2-methylpropanal -> NAD + Isobutyl alcohol | cytosol | 1.1.1.1 | PRDB01000001_1_326 or PRDB01000002_1_223 or PRDB01000007_1_140 or PRDB01000007_1_37 or PRDB01000014_1_155 or PRDB01000020_1_113 | -
trans-3-Chloro-2-propene-1-ol:NAD+ oxidoreductase | NAD + trans-3-Chloro-2-propene-1-ol <-> H+ + NADH + 3-Chloroallyl aldehyde | cytosol | 1.1.1.1 | PRDB01000001_1_326 or PRDB01000002_1_223 or PRDB01000007_1_140 or PRDB01000007_1_37 or PRDB01000014_1_155 or PRDB01000020_1_113 | -
cis-3-Chloro-2-propene-1-ol:NAD+ oxidoreductase | NAD + cis-3-Chloro-2-propene-1-ol <-> H+ + NADH + cis-3-Chloroallyl aldehyde | cytosol | 1.1.1.1 | PRDB01000001_1_326 or PRDB01000002_1_223 or PRDB01000007_1_140 or PRDB01000007_1_37 or PRDB01000014_1_155 or PRDB01000020_1_113 | -
(R)-2,3-Dihydroxy-3-methylbutanoate:NADP+ oxidoreductase (isomerizing) | NADP + (2R)-2,3-dihydroxy-3-methylbutanoate <-> H+ + NADPH + (2S)-2-hydroxy-2-methyl-3-oxobutanoate | cytosol | 1.1.1.86 | PRDB01000001_1_385 | -
(S)-2-Acetolactate pyruvate-lyase (carboxylating) | TPP + (2S)-2-hydroxy-2-methyl-3-oxobutanoate <-> Pyruvate + 2-Hydroxyethyl-ThPP | cytosol | 2.2.1.6 | (PRDB01000001_1_1042 or PRDB01000001_1_181 or PRDB01000001_1_379 or PRDB01000003_1_28 or PRDB01000017_1_22) and PRDB01000001_1_1043 | -
pyruvate:pyruvate acetaldehydetransferase (decarboxylating) | H+ + 2 Pyruvate -> CO2 + ALCTT | cytosol | 2.2.1.6 | (PRDB01000001_1_1042 or PRDB01000001_1_181 or PRDB01000001_1_379 or PRDB01000003_1_28 or PRDB01000017_1_22) and PRDB01000001_1_1043 | -
2-Acetolactate pyruvate-lyase (carboxylating) | ALCTT + TPP <-> Pyruvate + 2-Hydroxyethyl-ThPP | cytosol | 2.2.1.6 | (PRDB01000001_1_1042 or PRDB01000001_1_181 or PRDB01000001_1_379 or PRDB01000003_1_28 or PRDB01000017_1_22) and PRDB01000001_1_1043 | -
pyruvate:thiamin diphosphate acetaldehydetransferase (decarboxylating) | H+ + Pyruvate + TPP -> CO2 + 2-Hydroxyethyl-ThPP | cytosol | 1.2.4.1 | (PRDB01000001_1_1042 or PRDB01000001_1_181 or PRDB01000001_1_379 or PRDB01000003_1_28 or PRDB01000017_1_22) and (PRDB01000001_1_1043 or PRDB01000022_1_47) and PRDB01000022_1_48 | -
(S)-2-Aceto-2-hydroxybutanoate pyruvate-lyase (carboxylating) | 2-Hydroxyethyl-ThPP + 2-Oxobutyrate <-> TPP + 2-Aceto-2-hydroxybutanoate | cytosol | 2.2.1.6 | (PRDB01000001_1_1042 or PRDB01000001_1_181 or PRDB01000001_1_379 or PRDB01000003_1_28 or PRDB01000017_1_22) and PRDB01000001_1_1043 | -
(S)-2-Aceto-2-hydroxybutanoate:NADP+ oxidoreductase (isomerizing) | 2-Aceto-2-hydroxybutanoate <-> (R)-3-Hydroxy-3-methyl-2-oxopentanoate | cytosol | 1.1.1.86 | PRDB01000001_1_385 | -
(R)-2,3-Dihydroxy-3-methylpentanoate:NADP+ oxidoreductase (isomerizing) | NADP + 2,3-Dihydroxy-3-methylvalerate <-> H+ + NADPH + (R)-3-Hydroxy-3-methyl-2-oxopentanoate | cytosol | 1.1.1.86 | PRDB01000001_1_385 | -
ketol-acid reductoisomerase (2-Acetolactate) | H+ + NADPH + 2-Aceto-2-hydroxybutanoate <-> NADP + 2,3-Dihydroxy-3-methylvalerate | cytosol | 1.1.1.86 | PRDB01000001_1_385 | -
(R)-2,3-Dihydroxy-3-methylpentanoate hydro-lyase | 2,3-Dihydroxy-3-methylvalerate -> H2O + 3MOP | cytosol | 4.2.1.9 | PRDB01000001_1_382 or PRDB01000002_1_394 | -
(3S)-3-Methyl-2-oxopentanoate carboxy-lyase | H+ + 3MOP -> CO2 + 2-Methylbutanal | cytosol | 4.1.1.72 | PRDB01000009_1_19 | -
dihydroxy-acid dehydratase (2,3-dihydroxy-3-methylpentanoate) | 2,3-Dihydroxy-3-methylvalerate -> H2O + (R)-2-Oxo-3-methylpentanoate | cytosol | 4.2.1.9 | PRDB01000001_1_382 or PRDB01000002_1_394 | -
pyruvate:2-oxobutanoate acetaldehydetransferase (decarboxylating) | H+ + Pyruvate + 2-Oxobutyrate -> CO2 + 2-Aceto-2-hydroxybutanoate | cytosol | 2.2.1.6 | (PRDB01000001_1_1042 or PRDB01000001_1_181 or PRDB01000001_1_379 or PRDB01000003_1_28 or PRDB01000017_1_22) and PRDB01000001_1_1043 | -
pyruvate:pyruvate acetaldehydetransferase (decarboxylating) | H+ + 2 Pyruvate -> CO2 + (2S)-2-hydroxy-2-methyl-3-oxobutanoate | cytosol | 2.2.1.6 | (PRDB01000001_1_1042 or PRDB01000001_1_181 or PRDB01000001_1_379 or PRDB01000003_1_28 or PRDB01000017_1_22) and PRDB01000001_1_1043 | -
(S)-2-Acetolactate methylmutase | (2S)-2-hydroxy-2-methyl-3-oxobutanoate <-> 2-Oxo-3-hydroxyisovalerate | cytosol | 1.1.1.86 | PRDB01000001_1_385 | -
(R)-2,3-Dihydroxy-3-methylbutanoate:NADP+ oxidoreductase (isomerizing) | NADP + 2,3-Dihydroxy-isovalerate <-> H+ + NADPH + 2-Oxo-3-hydroxyisovalerate | cytosol | 1.1.1.86 | PRDB01000001_1_385 | -
2,3-Dihydroxy-3-methylbutanoate:NADP+ oxidoreductase (isomerizing) | H+ + ALCTT + NADPH -> NADP + 2,3-Dihydroxy-isovalerate | cytosol | 1.1.1.86 | PRDB01000001_1_385 | -
2,3-Dihydroxy-3-methylbutanoate hydro-lyase | 2,3-Dihydroxy-isovalerate -> H2O + 3-Methyl-2-oxobutanoate | cytosol | 4.2.1.9 | PRDB01000001_1_382 or PRDB01000002_1_394 | -
(R)-2,3-Dihydroxy-3-methylbutanoate hydro-lyase | (2R)-2,3-dihydroxy-3-methylbutanoate -> H2O + 3-Methyl-2-oxobutanoate | cytosol | 4.2.1.9 | PRDB01000001_1_382 or PRDB01000002_1_394 | -

Genes: PRDB01000001_1_1042, PRDB01000001_1_181, PRDB01000001_1_379, PRDB01000003_1_28, PRDB01000017_1_22, PRDB01000001_1_1043, PRDB01000022_1_47, PRDB01000022_1_48, PRDB01000001_1_326, PRDB01000002_1_223, PRDB01000007_1_140, PRDB01000007_1_37, PRDB01000014_1_155, PRDB01000020_1_113, PRDB01000001_1_1184, PRDB01000004_1_70, PRDB01000009_1_18, PRDB01000013_1_88, PRDB01000018_1_3, PRDB01000024_1_72, PRDB01000001_1_382, PRDB01000002_1_394, PRDB01000001_1_385, PRDB01000009_1_19

Subsystem: pyruvate fermentation to isobutanol (engineered)